One subsystem of AGORA2 Escherichia coli 2864350, a genome-scale metabolic model of Escherichia coli 2864350, version 2.01: 33 reactions and 40 genes.

1. 3-hydroxycinnamate hydroxylase, EC 1.14.13.-
   3-hydroxycinnamic acid + H+ + NADH + O2 → 2,3-dihydroxicinnamic acid + H2O + NAD+  (cytosol)
   Genes: EC2864350_RS04115

2. 2,3-dihydroxycinnamate 1,2-dioxygenase, EC 1.13.11.16
   2,3-dihydroxicinnamic acid + O2 → H+ + 2-hydroxy-6-ketononatrienedioate  (cytosol)
   Genes: EC2864350_RS04120

3. 2-hydroxy-6-ketononotrienedioate hydrolase, EC 3.7.1.14
   H2O + 2-hydroxy-6-ketononatrienedioate → Fumarate + H+ + 2-Oxopent-4-enoate  (cytosol)
   Genes: EC2864350_RS04125

4. 2-oxopent-4-enoate hydratase, EC 4.2.1.80
   H2O + 2-Oxopent-4-enoate → 4-Hydroxy-2-oxopentanoate  (cytosol)
   Genes: WP_000160724.1 or EC2864350_RS04130

5. 4-hydroxy-2-oxopentanoate aldolase, EC 4.1.3.39
   4-Hydroxy-2-oxopentanoate → Acetaldehyde + Pyruvate  (cytosol)
   Genes: (WP_001013499.1 or EC2864350_RS04140) or (WP_001013499.1 or EC2864350_RS04140)

6. 3-(3-hydroxy-phenyl)propionate hydroxylase, EC 1.14.13.-
   3-(3-hydroxy-phenyl)propionate + H+ + NADH + O2 → 3-(2,3-Dihydroxyphenyl)propanoate + H2O + NAD+  (cytosol)
   Genes: EC2864350_RS04115

7. 2,3-dihydroxypheylpropionate 1,2-dioxygenase, EC 1.13.11.16
   3-(2,3-Dihydroxyphenyl)propanoate + O2 → H+ + 2-Hydroxy-6-oxonona-2,4-diene-1,9-dioate  (cytosol)
   Genes: EC2864350_RS04120

8. 2-hydroxy-6-ketonona-2,4-dienedioic acid hydrolase, EC 3.7.1.-
   H2O + 2-Hydroxy-6-oxonona-2,4-diene-1,9-dioate → H+ + 2-Oxopent-4-enoate + Succinate  (cytosol)
   Genes: EC2864350_RS04125

9. Cinnamate dioxygenase, EC 1.14.12.19, 1.14.12.-
   trans-Cinnamate + H+ + NADH + O2 → cis-3-(3-carboxyethenyl)-3,5-cyclohexadiene-1,2-diol + NAD+  (cytosol)
   Genes: EC2864350_RS15555 or EC2864350_RS15560

10. 2,3-dihydroxycinnamate dehydrogenase, EC 1.3.1.87
   cis-3-(3-carboxyethenyl)-3,5-cyclohexadiene-1,2-diol + NAD+ → 2,3-dihydroxicinnamic acid + H+ + NADH  (cytosol)
   Genes: EC2864350_RS15570

11. 3-deoxy-D-arabino-heptulosonate 7-phosphate synthetase, EC 4.1.2.15
   D-Erythrose 4-phosphate + H2O + Phosphoenolpyruvate → 2-Dehydro-3-deoxy-D-arabino-heptonate 7-phosphate + phosphate  (cytosol)
   Genes: unknown genes and (EC2864350_RS15885 or EC2864350_RS06165 or EC2864350_RS11195)

12. 3-dehydroquinate synthase, EC 4.2.3.4
   2-Dehydro-3-deoxy-D-arabino-heptonate 7-phosphate → 3-Dehydroquinate + phosphate  (cytosol)
   Genes: WP_000439846.1 or EC2864350_RS20185

13. 3-dehydroquinate dehydratase, irreversible, EC 4.2.1.10
   3-Dehydroquinate → 3-Dehydroshikimate + H2O  (cytosol)
   Genes: EC2864350_RS11130

14. shikimate dehydrogenase, EC 1.1.1.25
   3-Dehydroshikimate + H+ + NADPH ⇌ NADP+ + Shikimate  (cytosol)
   Genes: EC2864350_RS22675 or EC2864350_RS11125 or (WP_024172607.1 or WP_000451238.1) or WP_000383460.1

15. shikimate:NAD+ 3-oxidoreductase
   NAD+ + Shikimate ⇌ 3-Dehydroshikimate + H+ + NADH  (cytosol)
   Genes: WP_000383460.1

16. shikimate kinase, EC 2.7.1.71
   ATP + Shikimate → ADP + H+ + Shikimate 5-phosphate  (cytosol)
   Genes: 1116025.3.3967_1.peg

17. 3-phosphoshikimate 1-carboxyvinyltransferase, EC 2.5.1.19
   Phosphoenolpyruvate + Shikimate 5-phosphate ⇌ 5-O-(1-Carboxyvinyl)-3-phosphoshikimate + phosphate  (cytosol)
   Genes: 1116025.3.1369_6.peg

18. chorismate synthase, EC 4.2.3.5
   5-O-(1-Carboxyvinyl)-3-phosphoshikimate → chorismate + phosphate  (cytosol)
   Genes: 1116025.3.2837_9.peg

19. chorismate mutase, EC 5.4.99.5
   chorismate → Prephenate  (cytosol)
   Genes: 1116025.3.3105_10_13.peg or 1116025.3.3106_10_23.peg or 1116025.3.915_10.peg

20. L-arogenate aminotransferase
   L-Arogenate + 2-Oxoglutarate ⇌ L-glutamate + Prephenate  (cytosol)
   Genes: WP_001297164.1 or EC2864350_RS18630

21. Phenylalanine Transaminase, EC 2.6.1.1, 2.6.1.42, 2.6.1.5, 2.6.1.57, 2.6.1.58, 2.6.1.9
   2-Oxoglutarate + L-phenylalanine ⇌ L-glutamate + keto-phenylpyruvate  (cytosol)
   Genes: 1116025.3.1389_21.peg or 1116025.3.2531_20.peg or 1116025.3.4751_16.peg or 1116025.3.5036_21.peg

22. L-arogenate:2-oxoglutarate aminotransferase, EC 2.6.1.57
   L-Arogenate + Oxaloacetate ⇌ L-aspartate + Prephenate  (cytosol)
   Genes: 1116025.3.1389_21.peg or 1116025.3.2531_20.peg or 1116025.3.4751_16.peg or 1116025.3.5036_21.peg

23. prephenate dehydratase, EC 4.2.1.51
   H+ + Prephenate → CO2 + H2O + keto-phenylpyruvate  (cytosol)
   Genes: 1116025.3.3105_10_13.peg

24. L-quinate:NADP+ 3-oxidoreductase
   NADP+ + Quinate ⇌ 3-Dehydroquinate + H+ + NADPH  (cytosol)
   Genes: WP_000383460.1

25. Quinate:NAD+ 5-oxidoreductase
   NAD+ + Quinate ⇌ 3-Dehydroquinate + H+ + NADH  (cytosol)
   Genes: WP_000383460.1

26. Melilotate 3-monooxygenase, EC 1.14.13.4
   H+ + Melilotate + NADH + O2 → 3-(2,3-Dihydroxyphenyl)propanoate + H2O + NAD+  (cytosol)
   Genes: EC2864350_RS04115

27. L-Phenylalanine Carboxy-Lyase, EC 4.1.1.28, 4.1.1.53
   H+ + L-phenylalanine → CO2 + 2-phenylethanamine  (cytosol)
   Genes: EC2864350_RS23275 or WP_001005579.1

28. Phenylpropanoate Dioxygenase, EC 1.14.12.19
   H+ + NADH + O2 + Phenylpropanoate → cis-3-(3-carboxyethyl)-3,5-cyclohexadiene-1,2-diol + NAD+  (cytosol)
   Genes: EC2864350_RS15555 or EC2864350_RS15560 or (EC2864350_RS15565 and EC2864350_RS15575)

29. 2,3-dihydroxyphenylpropionate dehydrogenase, EC 1.3.1.87
   cis-3-(3-carboxyethyl)-3,5-cyclohexadiene-1,2-diol + NAD+ → 3-(2,3-Dihydroxyphenyl)propanoate + H+ + NADH  (cytosol)
   Genes: EC2864350_RS15570

30. Phenylacetaldehyde:NAD+ Oxidoreductase Phenylalanine Metabolism Styrene Degradation, EC 1.2.1.5
   H2O + NAD+ + phenylacetaldehyde → 2 H+ + NADH + phenylacetate  (cytosol)
   Genes: EC2864350_RS09660 or WP_001402227.1

31. Phenylacetate Coenzyme A Ligase, EC 6.2.1.30
   ATP + CoA + phenylacetate → AMP + phenylacetyl-CoA(4-) + Diphosphate  (cytosol)
   Genes: EC2864350_RS09725

32. predicted multicomponent oxygenase/reductase subunit for phenylacetic acid degradation, EC 1.14.13.149
   H2O + O2 + phenylacetyl-CoA(4-) → cis-dihydrodiol derivative of phenylacetyl-CoA  (cytosol)

33. Beta-ketoadipyl-CoA thiolase, EC 2.3.1.16
   CoA + cis-dihydrodiol derivative of phenylacetyl-CoA + H2O → Acetyl-CoA + 3-hydroxyadipyl-CoA  (cytosol)

Subsystem: Phenylalanine metabolism